Model Exported from COBRA Toolbox (hongzhonglu/yeast_GEM_multi_omics_analysis), a genome-scale metabolic model of Saccharomyces cerevisiae S288C: subsystems with one or two reactions

Biotin metabolism
- H+ + L-alanine + pimeloyl-CoA → 8-amino-7-oxononanoate + CO2 + CoA in the cytoplasm. 8-amino-7-oxononanoate synthase, no gene assigned. model.S(601,77) curated (PR #222)
- ATP + biotin + H+ → biotinyl-5'-AMP + diphosphate in the cytoplasm. biotin-[acetyl-CoA-carboxylase] ligase, encoded by BPL1 [YDL141W].

Fatty acid degradation
- 2 acetyl-CoA ⇌ acetoacetyl-CoA + CoA in the cytoplasm. acetyl-CoA C-acetyltransferase, encoded by ERG10 [YPL028W].
- 2 acetyl-CoA ⇌ acetoacetyl-CoA + CoA in the cytoplasm. acetyl-CoA C-acetyltransferase, encoded by ERG10 [YPL028W].

Carnitine metabolism
- (R)-carnitine + acetyl-CoA → CoA + O-acetylcarnitine in the cytoplasm. carnitine O-acetyltransferase, encoded by CAT2 [YML042W].
- CoA + O-acetylcarnitine → (R)-carnitine + acetyl-CoA in the cytoplasm. carnitine O-acetyltransferase, encoded by CAT2 [YML042W].

Transport [e, ce]
- zymosterol (s_1571) ⇌ zymosterol (s_1568) in the cytoplasm. zymosterol transport, encoded by PDR11 [YIL013C] or AUS1 [YOR011W].

Propanoate metabolism
- dihydroxyacetone phosphate → methylglyoxal + phosphate in the cytoplasm. methylglyoxal synthase, no gene assigned.

Superoxide metabolism
- 2 H+ + 2 superoxide → hydrogen peroxide + oxygen in the cytoplasm. superoxide:superoxide oxidoreductase, encoded by SOD2 [YHR008C]. added after new annotation (PR #142) | rxnDirection curated (PR #227)
- 2 H+ + 2 superoxide → hydrogen peroxide + oxygen in the cytoplasm. superoxide:superoxide oxidoreductase, encoded by SOD1 [YJR104C]. added after new annotation (PR #142) | rxnDirection curated (PR #227)

Transport [m, v]
- Zn(2+) (s_4026) ⇌ Zn(2+) (s_4027) in the cytoplasm. Zinc transporter YKE4, encoded by ZRC1 [YMR243C] or COT1 [YOR316C]. added after new annotation (PR #142)

Other
- H2O + Benzamide ⇌ ammonium + Benzoate in the cytoplasm. Acylamide aminohydrolase, encoded by AMD2 [YDR242W]. added after new annotation (PR #142)

Threonylcarbamoyladenosine metabolism
- ATP + bicarbonate + L-threonine → diphosphate + H2O + L-Threonylcarbamoyladenylate in the cytoplasm. ATP:L-threonyl,bicarbonate adenylyltransferase, encoded by SUA5 [YGL169W]. added after new annotation (PR #142)

Taurine and hypotaurine metabolism
- H2O + cysteamine S-phosphate → phosphate + cysteamine in the cytoplasm. alkaline phosphatase, no gene assigned.
- oxygen + cysteamine → H+ + hypotaurine in the cytoplasm. Cysteamine:oxygen oxidoreductase, no gene assigned.